Riboflavin metabolism in Bradyrhizobium japonicum USDA 6
Subsystem of KBase model GCF_000284375.1, a genome-scale metabolic model of Bradyrhizobium japonicum USDA 6. It holds 9 reactions and 6 genes.
The model file names no subsystems; reactions are grouped by the subsystem or pathway that their identifiers have in BiGG, VMH, KEGG or MetaCyc, so a group may be only a fragment of its pathway.

- D-Ribulose5-phosphate => Formate + H+ + 3-4-dihydroxy-2-butanone4-phosphate in the cytosol. D-ribulose 5-phosphate formate-lyase (L-3,4-dihydroxybutan-2-one 4-phosphate-forming) (EC 4.1.99.12), encoded by BJ6T_RS34610.
- 4--1-D-Ribitylamino-5-aminouracil + 3-4-dihydroxy-2-butanone4-phosphate <=> 2 H2O + Phosphate + H+ + 6-7-Dimethyl-8--1-D-ribityllumazine in the cytosol. 5-amino-6-(D-ribitylamino)uracil butanedionetransferase (EC 2.5.1.78), encoded by BJ6T_RS22505 and BJ6T_RS08970.
- H+ + 2 6-7-Dimethyl-8--1-D-ribityllumazine => Riboflavin + 4--1-D-Ribitylamino-5-aminouracil in the cytosol. 6,7-Dimethyl-8-(1-D-ribityl)lumazine:6,7-dimethyl-8-(1-D-ribityl)lumazine 2,3-butanediyltransferase (EC 2.5.1.9), encoded by BJ6T_RS22500.
- ATP + Riboflavin <=> ADP + FMN + H+ in the cytosol. ATP:riboflavin 5'-phosphotransferase (EC 2.7.1.26), encoded by BJ6T_RS08825.
- ATP + FMN => PPi + FAD in the cytosol. ATP:FMN adenylyltransferase (EC 2.7.7.2), encoded by BJ6T_RS08825.
- 3 H2O + GTP => PPi + Formate + 3 H+ + 2,5-Diamino-6-(5'-phosphoribosylamino)-4-pyrimidineone in the cytosol. GTP 7,8-8,9-dihydrolase (diphosphate-forming) (EC 3.5.4.25), encoded by BJ6T_RS34610.
- H2O + H+ + 2,5-Diamino-6-(5'-phosphoribosylamino)-4-pyrimidineone => NH3 + 5-Amino-6--5-phosphoribosylaminouracil in the cytosol. 2,5-Diamino-6-hydroxy-4-(5-phosphoribosylamino)-pyrimidine 2-aminohydrolase (EC 3.5.4.26), encoded by BJ6T_RS22495.
- NADP + 5-Amino-6--5-phosphoribitylaminouracil <=> NADPH + H+ + 5-Amino-6--5-phosphoribosylaminouracil in the cytosol. 5-amino-6-(5-phosphoribitylamino)uracil:NADP+ 1'-oxidoreductase (EC 1.1.1.193), encoded by BJ6T_RS22495.
- H2O + 5-Amino-6--5-phosphoribitylaminouracil => Phosphate + 4--1-D-Ribitylamino-5-aminouracil in the cytosol. pyrimidine phosphatase (EC 3.1.3.-, 3.1.3.104), no gene assigned.